Path2Models BMID000000141084: Xylene degradation
Organism: Stackebrandtia nassauensis (strain DSM 44728 / NRRL B-16338 / NBRC 102104 / LLR-40K-21)
4 reactions and 6 genes.
The model assigns no subsystems; reactions are grouped by the KEGG pathway of their KEGG reaction, so a group may be only a fragment of its pathway. Arrows are two-way because the pipeline did not curate directions.

1. R05247 (MNXR15981_i), EC 1.13.11.-, 1.14.12.-
   H(+) + NADH(2-) + dioxygen + p-cumate ⇌ cis-5,6-dihydroxy-4-isopropylcyclohexa-1,3-dienecarboxylate + NAD(+)  (intracellular)
   Genes: Snas_2444

2. acetaldehyde:NAD+ oxidoreductase (CoA-acetylating) (MNXR353_i), EC 1.2.1.10
   H(+) + NADH(2-) + acetyl-CoA(4-) ⇌ CoA + acetaldehyde + NAD(+)  (intracellular)
   Genes: MetaCyc_GHHC_752_MONOMER or MetaCyc_GHHC_1619_MONOMER or MetaCyc_GHHC_1934_MONOMER or MetaCyc_GHHC_2351_MONOMER or MetaCyc_GHHC_4141_MONOMER

3. R05297 (MNXR55808_i), EC 4.2.1.132, 4.2.1.80
   2-Hydroxy-cis-hex-2,4-dienoate + H2O ⇌ 4-hydroxy-2-oxohexanoate  (intracellular)

4. R05298 (MNXR2998_i), EC 4.1.3.-, 4.1.3.39
   pyruvate + propanal ⇌ 4-hydroxy-2-oxohexanoate  (intracellular)

Genes: Snas_2444, MetaCyc_GHHC_752_MONOMER, MetaCyc_GHHC_1619_MONOMER, MetaCyc_GHHC_1934_MONOMER, MetaCyc_GHHC_2351_MONOMER, MetaCyc_GHHC_4141_MONOMER